Cyanoamino acid metabolism - Chryseobacterium sp. PMSZPI
KEGG pathway chrr00460
Organism: Chryseobacterium sp. PMSZPI (Prokaryotes > Bacteria > Bacteroidota > Chryseobacterium)
The steps and any description are KEGG's general ones. This genome's genes are matched to them by orthology.
Only part of this genome's gene assignments is listed here.
Class: Metabolism > Metabolism of other amino acids

Reactions:
  3-Cyano-L-alanine => gamma-Glutamyl-beta-cyanoalanine. 3-Cyano-L-alanine + L-Glutamate <=> gamma-Glutamyl-beta-cyanoalanine + H2O (R03970, EC 2.3.2.2). Catalysed by gamma-glutamyltranspeptidase / glutathione hydrolase: ggt (ACL0VS_16575).
  3-Aminopropiononitrile => gamma-Glutamyl-beta-aminopropiononitrile. 3-Aminopropiononitrile + L-Glutamate <=> gamma-Glutamyl-beta-aminopropiononitrile + H2O (R03971, EC 2.3.2.2). Catalysed by gamma-glutamyltranspeptidase / glutathione hydrolase: ggt.
  Glycine <=> L-Serine. 5,10-Methylenetetrahydrofolate + Glycine + H2O <=> Tetrahydrofolate + L-Serine (R00945, EC 2.1.2.1). Catalysed by glycine hydroxymethyltransferase: glyA (ACL0VS_04295).
